A KEGG organism pathway
Organism: Chlamydia trachomatis A/5291 (Prokaryotes > Bacteria > Chlamydiota > Chlamydia)
Projected from a reference pathway through KEGG orthologs, so not all of it need apply to this organism.

Reaction sequence 1
1) L-Glutamate => L-Glutamyl-tRNA(Glu). tRNA(Glu) + L-Glutamate + ATP <=> L-Glutamyl-tRNA(Glu) + Diphosphate + AMP (R05578, EC 6.1.1.17). Catalysed by glutamyl-tRNA synthetase: A5291_00478.
2) L-Glutamyl-tRNA(Glu) => (S)-4-Amino-5-oxopentanoate. L-Glutamyl-tRNA(Glu) + NADPH + H+ <=> (S)-4-Amino-5-oxopentanoate + tRNA(Glu) + NADP+ (R04109, EC 1.2.1.70). Catalysed by glutamyl-tRNA reductase: A5291_00710.
3) (S)-4-Amino-5-oxopentanoate => 5-Aminolevulinate. 5-Aminolevulinate <=> (S)-4-Amino-5-oxopentanoate (R02272, EC 5.4.3.8). Catalysed by glutamate-1-semialdehyde 2,1-aminomutase: A5291_00224.
4) 5-Aminolevulinate => Porphobilinogen. 2 5-Aminolevulinate <=> Porphobilinogen + 2 H2O (R00036, EC 4.2.1.24). Catalysed by porphobilinogen synthase: A5291_00678.
5) Porphobilinogen => Hydroxymethylbilane. 4 Porphobilinogen + H2O <=> Hydroxymethylbilane + 4 Ammonia (R00084, EC 2.5.1.61). Catalysed by hydroxymethylbilane synthase: A5291_00315.
6) Hydroxymethylbilane => Uroporphyrinogen III. Hydroxymethylbilane <=> Uroporphyrinogen III + H2O (R03165, EC 4.2.1.75). Catalysed by uroporphyrinogen-III synthase: A5291_00465.
7) Uroporphyrinogen III => Coproporphyrinogen III. Uroporphyrinogen III <=> Coproporphyrinogen III + 4 CO2 (R03197, EC 4.1.1.37). Catalysed by uroporphyrinogen decarboxylase: A5291_00804.
8) Coproporphyrinogen III => Protoporphyrinogen IX. Coproporphyrinogen III + 2 S-Adenosyl-L-methionine <=> Protoporphyrinogen IX + 2 CO2 + 2 L-Methionine + 2 5'-Deoxyadenosine (R06895, EC 1.3.98.3). Catalysed by oxygen-independent coproporphyrinogen III oxidase: A5291_00803.
9) Protoporphyrinogen IX => Protoporphyrin. Protoporphyrinogen IX + 3 Oxygen <=> Protoporphyrin + 3 Hydrogen peroxide (R03222, EC 1.3.3.4). Catalysed by protoporphyrinogen/coproporphyrinogen III oxidase: A5291_00802.
10) Protoporphyrin => Heme. Protoporphyrin + Fe2+ <=> Heme + 2 H+ (R00310, EC 4.98.1.1). Catalysed by protoporphyrin/coproporphyrin ferrochelatase: A5291_00523.

Reaction sequence 2 (genes listed for only part of it)
1) GTP => 2,5-Diamino-6-(5-phospho-D-ribosylamino)pyrimidin-4(3H)-one. GTP + 4 H2O <=> Formate + 2,5-Diamino-6-(5-phospho-D-ribosylamino)pyrimidin-4(3H)-one + 2 Orthophosphate (R00425, EC 3.5.4.25). Catalysed by 3,4-dihydroxy 2-butanone 4-phosphate synthase / GTP cyclohydrolase II: A5291_00784.
2) 2,5-Diamino-6-(5-phospho-D-ribosylamino)pyrimidin-4(3H)-one => Dihydroneopterin phosphate. 2,5-Diamino-6-(5-phospho-D-ribosylamino)pyrimidin-4(3H)-one <=> Dihydroneopterin phosphate + H2O (R11072, EC 4.2.1.160). Catalysed by 2,5-diamino-6-(5-phospho-D-ribosylamino)pyrimidin-4(3H)-one isomerase/dehydratase: A5291_00347.
3) Dihydroneopterin phosphate => 7,8-Dihydroneopterin. Reaction R04621. No gene is listed for this step.
4) 7,8-Dihydroneopterin => 6-(Hydroxymethyl)-7,8-dihydropterin. 7,8-Dihydroneopterin <=> Glycolaldehyde + 6-(Hydroxymethyl)-7,8-dihydropterin (R03504, EC 4.1.2.25). Catalysed by 7,8-dihydroneopterin aldolase/epimerase/oxygenase: A5291_00658.
5) 6-(Hydroxymethyl)-7,8-dihydropterin => 6-Hydroxymethyl-7,8-dihydropterin diphosphate. ATP + 6-(Hydroxymethyl)-7,8-dihydropterin <=> AMP + 6-Hydroxymethyl-7,8-dihydropterin diphosphate (R03503, EC 2.7.6.3). Catalysed by 2-amino-4-hydroxy-6-hydroxymethyldihydropteridine diphosphokinase / dihydropteroate synthase: A5291_00657.
6) From the product of step 4: 6-(Hydroxymethyl)-7,8-dihydropterin => Dihydropteroate. 6-(Hydroxymethyl)-7,8-dihydropterin + 4-Aminobenzoate <=> Dihydropteroate + H2O (R03066, EC 2.5.1.15). Catalysed by 2-amino-4-hydroxy-6-hydroxymethyldihydropteridine diphosphokinase / dihydropteroate synthase: A5291_00657.
7) From the product of step 5: 6-Hydroxymethyl-7,8-dihydropterin diphosphate => Dihydropteroate. 6-Hydroxymethyl-7,8-dihydropterin diphosphate + 4-Aminobenzoate <=> Diphosphate + Dihydropteroate (R03067, EC 2.5.1.15). Catalysed by 2-amino-4-hydroxy-6-hydroxymethyldihydropteridine diphosphokinase / dihydropteroate synthase: A5291_00657.
8) Dihydropteroate => Dihydrofolate. ATP + Dihydropteroate + L-Glutamate <=> ADP + Orthophosphate + Dihydrofolate (R02237, EC 6.3.2.12, 6.3.2.17). Catalysed by dihydrofolate synthase / folylpolyglutamate synthase: A5291_00655.
9) Dihydrofolate <=> Tetrahydrofolate. Tetrahydrofolate + NAD+ <=> Dihydrofolate + NADH + H+ (R00936, EC 1.5.1.3). Catalysed by dihydrofolate reductase: A5291_00656. Alternatively: Tetrahydrofolate + NADP+ <=> Dihydrofolate + NADPH + H+ (R00939, EC 1.5.1.3). Catalysed by dihydrofolate reductase: A5291_00656.

Reaction sequence 3
1) UMP <=> UDP. ATP + UMP <=> ADP + UDP (R00158, EC 2.7.4.22). Catalysed by uridylate kinase: A5291_00729.
2) UDP <=> UTP. ATP + UDP <=> ADP + UTP (R00156, EC 2.7.4.6). Catalysed by nucleoside-diphosphate kinase: A5291_00539.
3) UTP => CTP. ATP + UTP + Ammonia <=> ADP + Orthophosphate + CTP (R00571, EC 6.3.4.2). Catalysed by CTP synthase: A5291_00195. Alternatively: ATP + UTP + L-Glutamine + H2O <=> ADP + Orthophosphate + CTP + L-Glutamate (R00573, EC 6.3.4.2). Catalysed by CTP synthase: A5291_00195.
4) CTP <=> CDP. ATP + CDP <=> ADP + CTP (R00570, EC 2.7.4.6). Catalysed by nucleoside-diphosphate kinase: A5291_00539.

Reaction sequence 4 (genes listed for only part of it)
1) GTP => 2,5-Diamino-6-(5-phospho-D-ribosylamino)pyrimidin-4(3H)-one. Reaction R00425 (A5291_00784), as in step 1 of reaction sequence 2.
2) 2,5-Diamino-6-(5-phospho-D-ribosylamino)pyrimidin-4(3H)-one => 5-Amino-6-(5'-phosphoribosylamino)uracil. 2,5-Diamino-6-(5-phospho-D-ribosylamino)pyrimidin-4(3H)-one + H2O <=> 5-Amino-6-(5'-phosphoribosylamino)uracil + Ammonia (R03459, EC 3.5.4.26). Catalysed by diaminohydroxyphosphoribosylaminopyrimidine deaminase / 5-amino-6-(5-phosphoribosylamino)uracil reductase: A5291_00783.
3) 5-Amino-6-(5'-phosphoribosylamino)uracil => 5-Amino-6-(5'-phospho-D-ribitylamino)uracil. 5-Amino-6-(5'-phospho-D-ribitylamino)uracil + NADP+ <=> 5-Amino-6-(5'-phosphoribosylamino)uracil + NADPH + H+ (R03458, EC 1.1.1.193). Catalysed by diaminohydroxyphosphoribosylaminopyrimidine deaminase / 5-amino-6-(5-phosphoribosylamino)uracil reductase: A5291_00783.
4) 5-Amino-6-(5'-phospho-D-ribitylamino)uracil => 5-Amino-6-(1-D-ribitylamino)uracil. Reaction R07280. No gene is listed for this step.
5) New starting compound: D-Ribulose 5-phosphate => L-3,4-Dihydroxybutan-2-one 4-phosphate. D-Ribulose 5-phosphate <=> L-3,4-Dihydroxybutan-2-one 4-phosphate + Formate (R07281, EC 4.1.99.12). Catalysed by 3,4-dihydroxy 2-butanone 4-phosphate synthase / GTP cyclohydrolase II: A5291_00784.
6) 5-Amino-6-(1-D-ribitylamino)uracil + L-3,4-Dihydroxybutan-2-one 4-phosphate => 6,7-Dimethyl-8-(D-ribityl)lumazine. 5-Amino-6-(1-D-ribitylamino)uracil + L-3,4-Dihydroxybutan-2-one 4-phosphate <=> 6,7-Dimethyl-8-(D-ribityl)lumazine + 2 H2O + Orthophosphate (R04457, EC 2.5.1.78). Catalysed by 6,7-dimethyl-8-ribityllumazine synthase: A5291_00785.
7) 6,7-Dimethyl-8-(D-ribityl)lumazine => Riboflavin. 2 6,7-Dimethyl-8-(D-ribityl)lumazine <=> Riboflavin + 5-Amino-6-(1-D-ribitylamino)uracil (R00066, EC 2.5.1.9). Catalysed by riboflavin synthase: A5291_00432.
8) Riboflavin => FMN. ATP + Riboflavin <=> ADP + FMN (R00549, EC 2.7.1.26). Catalysed by riboflavin kinase / FMN adenylyltransferase: A5291_00095.
9) FMN => FAD. ATP + FMN <=> Diphosphate + FAD (R00161, EC 2.7.7.2). Catalysed by riboflavin kinase / FMN adenylyltransferase: A5291_00095.

Reaction sequence 5 (genes listed for only part of it)
1) Malonyl-[acyl-carrier protein] => Malonyl-[acp] methyl ester. Reaction R09543. No gene is listed for this step.
2) Malonyl-[acp] methyl ester => 3-Ketoglutaryl-[acp] methyl ester. Malonyl-[acp] methyl ester + Malonyl-[acyl-carrier protein] <=> 3-Ketoglutaryl-[acp] methyl ester + CO2 + Acyl-carrier protein (R10115, EC 2.3.1.179). Catalysed by 3-oxoacyl-[acyl-carrier-protein] synthase II: A5291_00831.
3) 3-Ketoglutaryl-[acp] methyl ester => 3-Hydroxyglutaryl-[acp] methyl ester. 3-Ketoglutaryl-[acp] methyl ester + NADPH + H+ <=> 3-Hydroxyglutaryl-[acp] methyl ester + NADP+ (R10116, EC 1.1.1.100). Catalysed by 3-oxoacyl-[acyl-carrier protein] reductase: A5291_00253.
4) 3-Hydroxyglutaryl-[acp] methyl ester => Enoylglutaryl-[acp] methyl ester. 3-Hydroxyglutaryl-[acp] methyl ester <=> Enoylglutaryl-[acp] methyl ester + H2O (R10117, EC 4.2.1.59). Catalysed by 3-hydroxyacyl-[acyl-carrier-protein] dehydratase: A5291_00572.
5) Enoylglutaryl-[acp] methyl ester => Glutaryl-[acp] methyl ester. Enoylglutaryl-[acp] methyl ester + NADPH + H+ <=> Glutaryl-[acp] methyl ester + NADP+ (R10118, EC 1.3.1.10). Catalysed by enoyl-[acyl-carrier protein] reductase I: A5291_00106.
6) Glutaryl-[acp] methyl ester => 3-Ketopimeloyl-[acp] methyl ester. Glutaryl-[acp] methyl ester + Malonyl-[acyl-carrier protein] <=> 3-Ketopimeloyl-[acp] methyl ester + CO2 + Acyl-carrier protein (R10119, EC 2.3.1.179). Catalysed by 3-oxoacyl-[acyl-carrier-protein] synthase II: A5291_00831.
7) 3-Ketopimeloyl-[acp] methyl ester => 3-Hydroxypimeloyl-[acp] methyl ester. 3-Ketopimeloyl-[acp] methyl ester + NADPH + H+ <=> 3-Hydroxypimeloyl-[acp] methyl ester + NADP+ (R10120, EC 1.1.1.100). Catalysed by 3-oxoacyl-[acyl-carrier protein] reductase: A5291_00253.
8) 3-Hydroxypimeloyl-[acp] methyl ester => Enoylpimeloyl-[acp] methyl ester. 3-Hydroxypimeloyl-[acp] methyl ester <=> Enoylpimeloyl-[acp] methyl ester + H2O (R10121, EC 4.2.1.59). Catalysed by 3-hydroxyacyl-[acyl-carrier-protein] dehydratase: A5291_00572.
9) Enoylpimeloyl-[acp] methyl ester => Pimeloyl-[acyl-carrier protein] methyl ester. Enoylpimeloyl-[acp] methyl ester + NADPH + H+ <=> Pimeloyl-[acyl-carrier protein] methyl ester + NADP+ (R10122, EC 1.3.1.10). Catalysed by enoyl-[acyl-carrier protein] reductase I: A5291_00106.
10) Pimeloyl-[acyl-carrier protein] methyl ester => Pimeloyl-[acyl-carrier protein]. Reaction R09725. No gene is listed for this step.

Reaction sequence 6 (genes listed for only part of it)
1) L-Glutamyl-tRNA(Glu) => (S)-4-Amino-5-oxopentanoate. Reaction R04109 (A5291_00710), as in step 2 of reaction sequence 1.
2) (S)-4-Amino-5-oxopentanoate => 5-Aminolevulinate. Reaction R02272 (A5291_00224), as in step 3 of reaction sequence 1.
3) 5-Aminolevulinate => Porphobilinogen. Reaction R00036 (A5291_00678), as in step 4 of reaction sequence 1.
4) Porphobilinogen => Hydroxymethylbilane. Reaction R00084 (A5291_00315), as in step 5 of reaction sequence 1.
5) Hydroxymethylbilane => Uroporphyrinogen III. Reaction R03165 (A5291_00465), as in step 6 of reaction sequence 1.
6) Uroporphyrinogen III => Coproporphyrinogen III. Reaction R03197 (A5291_00804), as in step 7 of reaction sequence 1.
7) Coproporphyrinogen III => Coproporphyrin III. Coproporphyrinogen III + 3 Oxygen <=> Coproporphyrin III + 3 Hydrogen peroxide (R04178, EC 1.3.3.15). Catalysed by protoporphyrinogen/coproporphyrinogen III oxidase: A5291_00802.
8) Coproporphyrin III => Fe-coproporphyrin III. Fe-coproporphyrin III + 2 H+ <=> Coproporphyrin III + Fe2+ (R11329, EC 4.99.1.9). Catalysed by protoporphyrin/coproporphyrin ferrochelatase: A5291_00523.
9) Fe-coproporphyrin III => Heme. Reaction R11522. No gene is listed for this step.

Reaction sequence 7 (genes listed for only part of it)
1) Tetrahydrofolate => 5,10-Methylenetetrahydrofolate. 5,10-Methylenetetrahydrofolate + Glycine + H2O <=> Tetrahydrofolate + L-Serine (R00945, EC 2.1.2.1). Catalysed by glycine hydroxymethyltransferase: A5291_00464.
2) 5,10-Methylenetetrahydrofolate <=> 5,10-Methenyltetrahydrofolate. 5,10-Methylenetetrahydrofolate + NADP+ <=> 5,10-Methenyltetrahydrofolate + NADPH (R01220, EC 1.5.1.5). Catalysed by methylenetetrahydrofolate dehydrogenase (NADP+) / methenyltetrahydrofolate cyclohydrolase: A5291_00082.
3) 5,10-Methenyltetrahydrofolate <=> 10-Formyltetrahydrofolate. 5,10-Methenyltetrahydrofolate + H2O <=> 10-Formyltetrahydrofolate + H+ (R01655, EC 3.5.4.9). Catalysed by methylenetetrahydrofolate dehydrogenase (NADP+) / methenyltetrahydrofolate cyclohydrolase: A5291_00082.
4) 10-Formyltetrahydrofolate => Tetrahydrofolate. Reaction R00943. No gene is listed for this step.

Reaction sequence 8 (genes listed for only part of it)
1) IMP => N6-(1,2-Dicarboxyethyl)-AMP. Reaction R01135. No gene is listed for this step.
2) N6-(1,2-Dicarboxyethyl)-AMP => AMP. Reaction R01083. No gene is listed for this step.
3) AMP => ADP. ATP + AMP <=> 2 ADP (R00127, EC 2.7.4.3). Catalysed by adenylate kinase: A5291_00131.
4) ADP => ATP. ATP + NDP <=> ADP + Nucleoside triphosphate (R00331, EC 2.7.4.6). Catalysed by nucleoside-diphosphate kinase: A5291_00539.

Reaction sequence 9 (genes listed for only part of it)
1) Octanoyl-[acp] => [Lipoyl-carrier protein E2]-N6-octanoyl-L-lysine. Reaction R12427. No gene is listed for this step.
2) [Lipoyl-carrier protein E2]-N6-octanoyl-L-lysine => Enzyme N6-(dihydrolipoyl)lysine. [Lipoyl-carrier protein E2]-N6-octanoyl-L-lysine + [Fe-S] cluster scaffold protein carrying a [4Fe-4S]2+ cluster + 2 S-Adenosyl-L-methionine + 2 Reduced [2Fe-2S] ferredoxin + 8 H+ <=> Enzyme N6-(dihydrolipoyl)lysine + [Fe-S] cluster scaffold protein + 2 Hydrogen sulfide + 4 Fe2+ + 2 L-Methionine + 2 5'-Deoxyadenosine + 2 Oxidized [2Fe-2S] ferredoxin (R12423, EC 2.8.1.8). Catalysed by lipoyl synthase: A5291_00599.
3) From the substrate of step 1: Octanoyl-[acp] => [Glycine cleavage system H]-N6-octanoyl-L-lysine. Reaction R12428. No gene is listed for this step.
4) [Glycine cleavage system H]-N6-octanoyl-L-lysine => Dihydrolipoylprotein. [Glycine cleavage system H]-N6-octanoyl-L-lysine + [Fe-S] cluster scaffold protein carrying a [4Fe-4S]2+ cluster + 2 S-Adenosyl-L-methionine + 2 Reduced [2Fe-2S] ferredoxin + 8 H+ <=> Dihydrolipoylprotein + [Fe-S] cluster scaffold protein + 2 Hydrogen sulfide + 4 Fe2+ + 2 L-Methionine + 2 5'-Deoxyadenosine + 2 Oxidized [2Fe-2S] ferredoxin (R12424, EC 2.8.1.8). Catalysed by lipoyl synthase: A5291_00599.

Further reactions
* Demethylmenaquinol => Menaquinol. Demethylmenaquinol + S-Adenosyl-L-methionine <=> Menaquinol + S-Adenosyl-L-homocysteine (R09736, EC 2.1.1.163). Catalysed by demethylmenaquinone methyltransferase / 2-methoxy-6-polyprenyl-1,4-benzoquinol methylase: A5291_00460.
* 4-Hydroxybenzoate + all-trans-Polyprenyl diphosphate => 4-Hydroxy-3-polyprenylbenzoate. all-trans-Polyprenyl diphosphate + 4-Hydroxybenzoate <=> 4-Hydroxy-3-polyprenylbenzoate + Diphosphate (R05000, EC 2.5.1.39). Catalysed by 4-hydroxybenzoate polyprenyltransferase: A5291_00233.
* 4-Hydroxy-3-polyprenylbenzoate => 2-Polyprenylphenol. 2-Polyprenylphenol + CO2 <=> 4-Hydroxy-3-polyprenylbenzoate (R04985, EC 4.1.1.98). Catalysed by flavin prenyltransferase: A5291_00234.
* 2-Methoxy-6-all-trans-polyprenyl-1,4-benzoquinol => 5-Methoxy-2-methyl-3-(all-trans-polyprenyl)benzene-1,4-diol. S-Adenosyl-L-methionine + 2-Methoxy-6-all-trans-polyprenyl-1,4-benzoquinol <=> S-Adenosyl-L-homocysteine + 5-Methoxy-2-methyl-3-(all-trans-polyprenyl)benzene-1,4-diol (R09737, EC 2.1.1.201). Catalysed by demethylmenaquinone methyltransferase / 2-methoxy-6-polyprenyl-1,4-benzoquinol methylase: A5291_00460.
* Pimeloyl-[acyl-carrier protein] => 8-Amino-7-oxononanoate. Pimeloyl-[acyl-carrier protein] + L-Alanine <=> 8-Amino-7-oxononanoate + Acyl-carrier protein + CO2 (R10124, EC 2.3.1.47). Catalysed by 8-amino-7-oxononanoate synthase: A5291_00838.
* Pimeloyl-CoA => 8-Amino-7-oxononanoate. Pimeloyl-CoA + L-Alanine <=> 8-Amino-7-oxononanoate + CoA + CO2 (R03210, EC 2.3.1.47). Catalysed by 8-amino-7-oxononanoate synthase: A5291_00838.
* 3-[(1-Carboxyvinyl)oxy]benzoate => 6-Amino-6-deoxyfutalosine. S-Adenosyl-L-methionine + 3-[(1-Carboxyvinyl)oxy]benzoate + H2O <=> 6-Amino-6-deoxyfutalosine + L-Methionine + HCO3- (R10667, EC 2.5.1.120). Catalysed by aminodeoxyfutalosine synthase: A5291_00458.
* Dehypoxanthine futalosine => Cyclic dehypoxanthine futalosine. Dehypoxanthine futalosine + S-Adenosyl-L-methionine <=> Cyclic dehypoxanthine futalosine + 5'-Deoxyadenosine + L-Methionine (R08588, EC 1.21.98.1). Catalysed by cyclic dehypoxanthinyl futalosine synthase: A5291_00828.
* Dephospho-CoA => CoA. ATP + Dephospho-CoA <=> ADP + CoA (R00130, EC 2.7.1.24). Catalysed by dephospho-CoA kinase: A5291_00530.
* Dihydrofolate <=> Folate. Dihydrofolate + NAD+ <=> Folate + NADH + H+ (R02235, EC 1.5.1.3). Catalysed by dihydrofolate reductase: A5291_00656.
* Folate => Tetrahydrofolate. Tetrahydrofolate + 2 NAD+ <=> Folate + 2 NADH + 2 H+ (R00937, EC 1.5.1.3). Catalysed by dihydrofolate reductase: A5291_00656.
* Tetrahydrofolate <=> THF-L-glutamate. ATP + Tetrahydrofolate + L-Glutamate <=> ADP + Orthophosphate + THF-L-glutamate (R00942, EC 6.3.2.17). Catalysed by dihydrofolate synthase / folylpolyglutamate synthase: A5291_00655.
* Folate => Tetrahydrofolate. Tetrahydrofolate + 2 NADP+ <=> Folate + 2 NADPH + 2 H+ (R00940, EC 1.5.1.3). Catalysed by dihydrofolate reductase: A5291_00656.
* Dihydrofolate <=> Folate. Dihydrofolate + NADP+ <=> Folate + NADPH + H+ (R02236, EC 1.5.1.3). Catalysed by dihydrofolate reductase: A5291_00656.
* Enzyme N6-(dihydrolipoyl)lysine <=> Enzyme N6-(lipoyl)lysine. Enzyme N6-(dihydrolipoyl)lysine + NAD+ <=> Enzyme N6-(lipoyl)lysine + NADH + H+ (R07618, EC 1.8.1.4). Catalysed by dihydrolipoyl dehydrogenase: A5291_00598.
* L-Cysteine => [Enzyme]-S-sulfanylcysteine. [Enzyme]-cysteine + L-Cysteine <=> [Enzyme]-S-sulfanylcysteine + L-Alanine (R07460, EC 2.8.1.7). Catalysed by cysteine desulfurase: A5291_00274, A5291_00774.
* Octanoic acid => [Lipoyl-carrier protein E2]-N6-octanoyl-L-lysine. ATP + Octanoic acid + Lipoyl-carrier protein E2 <=> [Lipoyl-carrier protein E2]-N6-octanoyl-L-lysine + AMP + Diphosphate (R12429, EC 6.3.1.20). Catalysed by lipoate---protein ligase: A5291_00301, A5291_00538.
* 7,8-Dihydrobiopterin => Tetrahydrobiopterin. Tetrahydrobiopterin + NADP+ <=> 7,8-Dihydrobiopterin + NADPH + H+ (R11765, EC 1.5.1.3). Catalysed by dihydrofolate reductase: A5291_00656.
* THF-polyglutamate <=> THF-polyglutamate. ATP + THF-polyglutamate(n) + L-Glutamate <=> ADP + Orthophosphate + THF-polyglutamate(n+1) (R04241, EC 6.3.2.17). Catalysed by dihydrofolate synthase / folylpolyglutamate synthase: A5291_00655.

The pathway described above: Biosynthesis of cofactors - Chlamydia trachomatis A/5291
KEGG pathway ctrx01240
Class: Pathway map

Modules complete in this genome
* Pyrimidine ribonucleotide biosynthesis, UMP => UDP/UTP,CDP/CTP (M00052)
* Heme biosynthesis, plants and bacteria, glutamate => heme (M00121)
* Tetrahydrofolate biosynthesis, mediated by ribA and trpF, GTP => THF (M00840)
